Path2Models BMID000000141428: Selenocompound metabolism
Organism: Bordetella pertussis (strain Tohama I / ATCC BAA-589 / NCTC 13251)
6 reactions and 7 genes.
The model assigns no subsystems; reactions are grouped by the KEGG pathway of their KEGG reaction, so a group may be only a fragment of its pathway. Arrows are two-way because the pipeline did not curate directions.

1. Hydrogen selenide:NADP+ oxidoreductase, EC 1.8.1.2, 1.8.1.9
   2 H(+) + 3 H2O + 3 NADP(+) + hydrogen selenide ⇌ 5 H(+) + selenous acid + 3 NADPH  (intracellular)
   Genes: BP2474
   KEGG R03596

2. ATP:selenate adenylyltransferase, EC 2.7.7.4
   2 H(+) + selenic acid + ATP ⇌ 2 H(+) + diphosphate(3-) + adenosine 5'-phosphoselenate  (intracellular)
   Genes: BP0970A
   KEGG R04929

3. Selenomethionine:tRNAMet ligase (AMP-forming), EC 6.1.1.10
   diphosphate(3-) + AMP + Sem-tRNA(Met) ⇌ L-selenomethionine + ATP + tRNA(Met)  (intracellular)
   Genes: BP0180
   KEGG R04773

4. 5-methyltetrahydropteroyltri-L-glutamate:L-selenohomocysteine Se-methyltransferase, EC 2.1.1.13, 2.1.1.14
   5 H(+) + L-selenomethionine + tetrahydropteroyltri-L-glutamate(4-) ⇌ 5 H(+) + selenohomocysteine + 5-methyltetrahydropteroyltri-L-glutamate(4-)  (intracellular)
   Genes: BP2543 or BP3594
   KEGG R09365

5. Selenocystathionine L-homocysteine-lyase (deaminating), EC 4.4.1.8
   2 H(+) + NH4(+) + pyruvate + selenohomocysteine ⇌ 2 H(+) + L-selenocystathionine + H2O  (intracellular)
   Genes: BP0112 or BP0815
   KEGG R04941

6. methaneselenol:NADP+ oxidoreductase, EC 1.8.1.9
   2 H2O + 2 NADP(+) + methylselenol ⇌ 2 H(+) + Methylselenic acid + 2 NADPH  (intracellular)
   Genes: BP2474
   KEGG R09372